Cardiolipin Biosynthesis CL(i-12:0/a-13:0/i-22:0/i-18:0) (SMP0049743, PW050651)

Organism: Homo sapiens
Category: Disease

Summary
Cardiolipin (CL) is an important component of the inner mitochondrial membrane where it constitutes about 20% of the total lipid composition. It is essential for the optimal function of numerous enzymes that are involved in mitochondrial energy metabolism. (Wikipedia) Cardiolipin biosynthesis occurs mainly in the mitochondria, but there also exists an alternative synthesis route for CDP-diacylglycerol that takes place in the endoplasmic reticulum. This second route may supplement this pathway. All membrane-localized enzymes are coloured dark green in the image. First, dihydroxyacetone phosphate (or glycerone phosphate) from glycolysis is used by the cytosolic enzyme glycerol-3-phosphate dehydrogenase [NAD(+)] to synthesize sn-glycerol 3-phosphate. Second, the mitochondrial outer membrane enzyme glycerol-3-phosphate acyltransferase esterifies an acyl-group to the sn-1 position of sn-glycerol 3-phosphate to form 1-acyl-sn-glycerol 3-phosphate (lysophosphatidic acid or LPA). Third, the enzyme 1-acyl-sn-glycerol-3-phosphate acyltransferase converts LPA into phosphatidic acid (PA or 1,2-diacyl-sn-glycerol 3-phosphate) by esterifying an acyl-group to the sn-2 position of the glycerol backbone. PA is then transferred to the inner mitochondrial membrane to continue cardiolipin synthesis. Fourth, magnesium-dependent phosphatidate cytidylyltransferase catalyzes the conversion of PA into CDP-diacylglycerol. Fifth, CDP-diacylglycerol--glycerol-3-phosphate 3-phosphatidyltransferase synthesizes phosphatidylglycerophosphate (PGP). Sixth, phosphatidylglycerophosphatase and protein-tyrosine phosphatase dephosphorylates PGP to form phosphatidylglycerol (PG). Last, cardiolipin synthase catalyzes the synthesis of cardiolipin by transferring a phosphatidyl group from a second CDP-diacylglycerol to PG. It requires a divalent metal cation cofactor. Newly synthesized cardiolipins undergo remodeling, a process carried out by the enzyme tafazzin. A mutated tafazzin gene disrupts this post-synthetic remodeling and causes Barth syndrome (BTHS), an X-linked human disease (PMID: 16973164). BTHS patients seem to lack acyl specificity and consequently, many potential cardiolipin species can exist (PMID: 16226238).

Steps
1. NADH + Dihydroxyacetone phosphate + Hydrogen Ion => NAD + Glycerol 3-phosphate; enzyme: Glycerol-3-phosphate dehydrogenase [NAD(+)], cytoplasmic (GPD1)
2. Isododecanoyl-CoA + Glycerol 3-phosphate => Coenzyme A + LPA(i-12:0/0:0); enzyme: Glycerol-3-phosphate acyltransferase 1, mitochondrial (GPAM)
3. LPA(i-12:0/0:0) + Anteisotridecanoyl-CoA => Coenzyme A + PA(i-12:0/a-13:0); enzyme: 1-acyl-sn-glycerol-3-phosphate acyltransferase epsilon (AGPAT5)
4. Cytidine triphosphate + PA(i-12:0/a-13:0) => CDP-DG(i-12:0/a-13:0) + Pyrophosphate; enzyme: Phosphatidate cytidylyltransferase 2 (CDS2); EC 2.7.7.41
5. CDP-DG(i-12:0/a-13:0) + Glycerol 3-phosphate => Cytidine monophosphate + PGP(i-12:0/a-13:0); enzyme: CDP-diacylglycerol--glycerol-3-phosphate 3-phosphatidyltransferase, mitochondrial (PGS1); EC 2.7.8.5
6. Water + PGP(i-12:0/a-13:0) => PG(i-12:0/a-13:0) + Phosphate; enzyme: Phosphatidylglycerophosphatase and protein-tyrosine phosphatase 1 (PTPMT1)
7. CDP-DG(i-22:0/i-18:0) + PG(i-12:0/a-13:0) => Cytidine monophosphate + CL(i-12:0/a-13:0/i-22:0/i-18:0); enzyme: Cardiolipin synthase (CRLS1)

Linked pathways
Glycolysis via Dihydroxyacetone phosphate

Proteins
Phosphatidate cytidylyltransferase 2 (CDS2, O95674); Cardiolipin synthase (CRLS1, Q9UJA2); CDP-diacylglycerol--glycerol-3-phosphate 3-phosphatidyltransferase, mitochondrial (PGS1, Q32NB8); Glycerol-3-phosphate acyltransferase 1, mitochondrial (GPAM, Q9HCL2); Glycerol-3-phosphate dehydrogenase [NAD(+)], cytoplasmic (GPD1, P21695); Phosphatidylglycerophosphatase and protein-tyrosine phosphatase 1 (PTPMT1, Q8WUK0); 1-acyl-sn-glycerol-3-phosphate acyltransferase epsilon (AGPAT5, Q9NUQ2)

Metabolites
Anteisotridecanoyl-CoA; CDP-DG(i-12:0/a-13:0); CDP-DG(i-22:0/i-18:0); CL(i-12:0/a-13:0/i-22:0/i-18:0); Coenzyme A; Cytidine monophosphate; Cytidine triphosphate; Dihydroxyacetone phosphate; Glycerol 3-phosphate; Hydrogen Ion; Isododecanoyl-CoA; LPA(i-12:0/0:0); NAD; NADH; PA(i-12:0/a-13:0); PG(i-12:0/a-13:0); PGP(i-12:0/a-13:0); Phosphate; Pyrophosphate; Water

References
PMID 16678169, PMID 21173190, PMID 22409430, PMID 18238778, PMID 16460752, PMID 24549054, PMID 7772607, PMID 14702039, PMID 17974005